One subsystem of AGORA 1.03 Bacillus endophyticus 2102, a genome-scale metabolic model of Bacillus endophyticus 2102: 13 reactions and 24 genes.

- 2 Acetyl-CoA ⇌ Acetoacetyl-CoA + CoA in the cytosol. Acetyl Coenzyme A C-Acetyltransferase (EC 2.3.1.9), encoded by g.25385.CDS.4372 or (g.25385.CDS.4791 or g.25385.CDS.1692 or g.25385.CDS.2978 or g.25385.CDS.3914 or g.25385.CDS.1622) or (g.25385.CDS.3914 or g.25385.CDS.2978 or g.25385.CDS.1622 or g.25385.CDS.1692 or g.25385.CDS.4791).
- chorismate + L-glutamine → anthranilate + L-glutamate(1-) + H+ + pyruvate in the cytosol. anthranilate synthase (EC 4.1.3.27), encoded by 1196029.3.peg.1204 or 1196029.3.peg.2096.
- anthranilate + 5-Phospho-alpha-D-ribose 1-diphosphate → Diphosphate + N-(5-Phospho-D-ribosyl)anthranilate in the cytosol. anthranilate phosphoribosyltransferase (EC 2.4.2.18), encoded by 1196029.3.peg.1205 or 1196029.3.peg.1796 or 1196029.3.peg.2101.
- N-(5-Phospho-D-ribosyl)anthranilate ⇌ 1-(2-Carboxyphenylamino)-1-deoxy-D-ribulose 5-phosphate in the cytosol. phosphoribosylanthranilate isomerase (EC 5.3.1.24), encoded by 1196029.3.peg.1207 or 1196029.3.peg.2105.
- 1-(2-Carboxyphenylamino)-1-deoxy-D-ribulose 5-phosphate + H+ → C-(3-Indolyl)-glycerol 3-phosphate + CO2 + H2O in the cytosol. indole-3-glycerol-phosphate synthase (EC 4.1.1.48), encoded by 1196029.3.peg.1206 or 1196029.3.peg.2102.
- C-(3-Indolyl)-glycerol 3-phosphate + L-serine → Glyceraldehyde 3-phosphate + H2O + L-tryptophan in the cytosol. tryptophan synthase (indoleglycerol phosphate) (EC 4.2.1.20), encoded by 1196029.3.peg.1208 or 1196029.3.peg.1209 or 1196029.3.peg.2103 or 1196029.3.peg.2104.
- O2 + L-tryptophan → N-formyl-L-kynurenine in the cytosol. L-Tryptophan:Oxygen 2, 3-Oxidoreductase (Decyclizing) (EC 1.13.11.11, 1.13.11.52), encoded by g.25385.CDS.2979 or g.25385.CDS.2979.
- N-formyl-L-kynurenine + H2O → L-kynurenine + Formate + H+ in the cytosol. N-Formyl-L-Kynurenine Amidohydrolase (EC 3.5.1.9), encoded by g.25385.CDS.3889 or g.25385.CDS.2642.
- 2-Oxoglutarate + L-tryptophan ⇌ L-glutamate(1-) + Indolepyruvate in the cytosol. tryptophan transaminase (EC 2.6.1.27), encoded by 1196029.3.peg.1210.
- C-(3-Indolyl)-glycerol 3-phosphate → Glyceraldehyde 3-phosphate + Indole in the cytosol. tryptophan synthase (indoleglycerol phosphate) (EC 4.1.2.8, 4.2.1.20), encoded by 1196029.3.peg.1208 or 1196029.3.peg.1209 or 1196029.3.peg.2103 or 1196029.3.peg.2104.
- Indole + L-serine → H2O + L-tryptophan in the cytosol. tryptophan synthase (indole) (EC 4.2.1.122, 4.2.1.20), encoded by 1196029.3.peg.1208 or 1196029.3.peg.1209 or 1196029.3.peg.2103 or 1196029.3.peg.2104.
- chorismate + Ammonium → anthranilate + H2O + H+ + pyruvate in the cytosol. anthranilate synthase 2 (EC 4.1.3.27), encoded by 1196029.3.peg.1204 or 1196029.3.peg.2096.
- H2O + 3-hydroxy-L-kynurenine → 3-hydroxyanthranilate + L-alanine in the cytosol. 3-Hydroxy-L-Kynurenine Hydrolase (EC 3.7.1.3), encoded by g.25385.CDS.2880.

Subsystem: Tryptophan metabolism